EMBL GEMs Wolbachia endosymbiont strain TRS of Brugia malayi: Exchange and demand reactions
Organism: Wolbachia endosymbiont strain TRS of Brugia malayi
78 reactions.

Boundary reactions, extracellular space, both ways: H2O; H+; L-Leucine; L-alanine-D-glutamate-meso-2,6-diaminoheptanedioate; 4-Hydroxybenzoate; L-Alanine; Chloride; L-alanine-D-glutamate-meso-2,6-diaminoheptanedioate-D-alanine; L-Arabinose; Acetaldehyde; Acetate; Phosphate; Inosine; Ammonium; D-Alanyl-D-alanine; L-Asparagine; D-Alanine; Glycine; L-Threonine; L-Arginine; Cys-Gly; N-Acetyl-D-glucosamine(anhydrous)N-Acetylmuramic acid; Fe3+; L-Lysine; L-Phenylalanine; Potassium; L-Proline; Benzoate; Calcium; Citrate; Magnesium; Mn2+; Co2+; Zinc; Succinate; Cold adapted KDO(2)-lipid (A); CMP; CO2; Coenzyme A; Cu2+; O2; L-Glutamate; D-Serine; Fe2+; Enterochelin; Fe-enterobactin; Folate; Sn-Glycero-3-phosphoethanolamine; Glycerophosphoglycerol; D-Galactose; Beta D-Galactose; Glycine betaine; Glycerol; Hydrogen sulfide; L-Histidine; 4-Hydroxyphenylacetate; Hypoxanthine; L-Isoleucine; L-Methionine; NMN; Nitrite; Nitrate; Phthiocerol dimycocerosate A (Mtb); Quinate; Sulfate; L-Tryptophan; L-Valine; D-Ribose; Salmochelin-S4-Fe-III; Salmochelin-S4; Shikimate; Sulfur; Thiamin; Trithionate.

Boundary reactions, cytosol, leaves the system: 2-Octaprenyl-6-hydroxyphenol; 5'-deoxyribose; Heme O; Lipoate (protein bound).